Cardiolipin Biosynthesis CL(15:0/a-17:0/a-17:0/i-22:0) (SMP0222722)

Organism: Homo sapiens
Category: Metabolite Pathway / Metabolic

Description
Cardiolipin (CL) is an important component of the inner mitochondrial membrane where it constitutes about 20% of the total lipid composition. It is essential for the optimal function of numerous enzymes that are involved in mitochondrial energy metabolism (Wikipedia). Cardiolipin biosynthesis occurs mainly in the mitochondria, but there also exists an alternative synthesis route for CDP-diacylglycerol that takes place in the endoplasmic reticulum. This second route may supplement this pathway. All membrane-localized enzymes are coloured dark green in the image. First, dihydroxyacetone phosphate (or glycerone phosphate) from glycolysis is used by the cytosolic enzyme glycerol-3-phosphate dehydrogenase [NAD(+)] to synthesize sn-glycerol 3-phosphate. Second, the mitochondrial outer membrane enzyme glycerol-3-phosphate acyltransferase esterifies an acyl-group to the sn-1 position of sn-glycerol 3-phosphate to form 1-acyl-sn-glycerol 3-phosphate (lysophosphatidic acid or LPA). Third, the enzyme 1-acyl-sn-glycerol-3-phosphate acyltransferase converts LPA into phosphatidic acid (PA or 1,2-diacyl-sn-glycerol 3-phosphate) by esterifying an acyl-group to the sn-2 position of the glycerol backbone. PA is then transferred to the inner mitochondrial membrane to continue cardiolipin synthesis. Fourth, magnesium-dependent phosphatidate cytidylyltransferase catalyzes the conversion of PA into CDP-diacylglycerol. Fifth, CDP-diacylglycerol--glycerol-3-phosphate 3-phosphatidyltransferase synthesizes phosphatidylglycerophosphate (PGP). Sixth, phosphatidylglycerophosphatase and protein-tyrosine phosphatase dephosphorylates PGP to form phosphatidylglycerol (PG). Last, cardiolipin synthase catalyzes the synthesis of cardiolipin by transferring a phosphatidyl group from a second CDP-diacylglycerol to PG. It requires a divalent metal cation cofactor.

Reactions among these elements
1. Dihydroxyacetone phosphate + NADH => Glycerol 3-phosphate + NAD; catalyst: Glycerol-3-phosphate dehydrogenase [NAD(+)], cytoplasmic (GPD1)
2. CDP-DG(15:0/15:0) + Glycerol 3-phosphate => PGP(15:0/15:0) + Cytidine monophosphate; catalyst: CDP-diacylglycerol--glycerol-3-phosphate 3-phosphatidyltransferase, mitochondrial

Proteins
Glycerol-3-phosphate dehydrogenase [NAD(+)], cytoplasmic (GPD1, P21695); 1-Acyl-sn-glycerol-3-phosphate acyltransferase epsilon (AGPAT5, Q9NUQ2); Phosphatidate cytidylyltransferase 2 (CDS2, O95674); CDP-diacylglycerol--glycerol-3-phosphate 3-phosphatidyltransferase, mitochondrial (PGS1, Q32NB8); Phosphatidylglycerophosphatase and protein-tyrosine phosphatase 1 (PTPMT1, Q8WUK0); Cardiolipin synthase (CRLS1, Q9UJA2); Glycerol-3-phosphate acyltransferase

Genes in the diagram
GPAM

Metabolites
CDP-DG(15:0/15:0); Coenzyme A; Cytidine monophosphate; Cytidine triphosphate; Dihydroxyacetone phosphate; Glycerol 3-phosphate; Hydrogen Ion; LysoPA(15:0/0:0); NAD; NADH; Oleoyl-CoA; PA(15:0/15:0); PG(16:0/16:0); PGP(15:0/15:0); Phosphate; Pyrophosphate; Tetradecanoyl-CoA ; Water

References
PMID 16678169, PMID 21173190, PMID 22409430, PMID 18238778, PMID 24549054, PMID 7772607, PMID 14702039, PMID 17974005